Model Exported from COBRA Toolbox (emilpaulitz/PCM): MetaCyc:L-proline biosynthesis I (from L-glutamate)
Organism: an organism or community that the file does not name
3 reactions and 1 gene.

reaction | equation | compartment | EC | gene rule | PMID
R00239: ATP:L-glutamate 5-phosphotransferase | Adenosine 5-triphosphate + Glutamate + 2 H+, proton → Adenosine 5-diphosphate + L-gamma-glutamyl | chloroplast | 2.7.2.11 | lcl_NC_052352.1_prot_XP_038886603.1_2370 | -
R03313: L-glutamate-5-semialdehyde:NADP+ 5-oxidoreductase (phosphorylating) | Nicotinamide adenine dinucleotide phosphate - reduced + L-gamma-glutamyl → Nicotinamide adenine dinucleotide phosphate + Orthophosphate + H+, proton + L-glutamic | chloroplast | 1.2.1.41 | lcl_NC_052352.1_prot_XP_038886603.1_2370 | -
R03314: (spontaneous) | L-glutamic ⇌ H2O, water + H+, proton + (S)-1-pyrroline-5-carboxylate | chloroplast | - | - | -